Cardiolipin Biosynthesis CL(a-13:0/i-22:0/a-15:0/i-14:0) (SMP0048521, PW049428)

Organism: Homo sapiens
Category: Disease

Description:
Cardiolipin (CL) is an important component of the inner mitochondrial membrane where it constitutes about 20% of the total lipid composition. It is essential for the optimal function of numerous enzymes that are involved in mitochondrial energy metabolism. (Wikipedia) Cardiolipin biosynthesis occurs mainly in the mitochondria, but there also exists an alternative synthesis route for CDP-diacylglycerol that takes place in the endoplasmic reticulum. This second route may supplement this pathway. All membrane-localized enzymes are coloured dark green in the image. First, dihydroxyacetone phosphate (or glycerone phosphate) from glycolysis is used by the cytosolic enzyme glycerol-3-phosphate dehydrogenase [NAD(+)] to synthesize sn-glycerol 3-phosphate. Second, the mitochondrial outer membrane enzyme glycerol-3-phosphate acyltransferase esterifies an acyl-group to the sn-1 position of sn-glycerol 3-phosphate to form 1-acyl-sn-glycerol 3-phosphate (lysophosphatidic acid or LPA). Third, the enzyme 1-acyl-sn-glycerol-3-phosphate acyltransferase converts LPA into phosphatidic acid (PA or 1,2-diacyl-sn-glycerol 3-phosphate) by esterifying an acyl-group to the sn-2 position of the glycerol backbone. PA is then transferred to the inner mitochondrial membrane to continue cardiolipin synthesis. Fourth, magnesium-dependent phosphatidate cytidylyltransferase catalyzes the conversion of PA into CDP-diacylglycerol. Fifth, CDP-diacylglycerol--glycerol-3-phosphate 3-phosphatidyltransferase synthesizes phosphatidylglycerophosphate (PGP). Sixth, phosphatidylglycerophosphatase and protein-tyrosine phosphatase dephosphorylates PGP to form phosphatidylglycerol (PG). Last, cardiolipin synthase catalyzes the synthesis of cardiolipin by transferring a phosphatidyl group from a second CDP-diacylglycerol to PG. It requires a divalent metal cation cofactor. Newly synthesized cardiolipins undergo remodeling, a process carried out by the enzyme tafazzin. A mutated tafazzin gene disrupts this post-synthetic remodeling and causes Barth syndrome (BTHS), an X-linked human disease (PMID: 16973164). BTHS patients seem to lack acyl specificity and consequently, many potential cardiolipin species can exist (PMID: 16226238).

Reactions:
1. NADH + Dihydroxyacetone phosphate + Hydrogen Ion => NAD + Glycerol 3-phosphate; catalysed by Glycerol-3-phosphate dehydrogenase [NAD(+)], cytoplasmic (GPD1)
2. Anteisotridecanoyl-CoA + Glycerol 3-phosphate => Coenzyme A + LPA(a-13:0/0:0); catalysed by Glycerol-3-phosphate acyltransferase 1, mitochondrial (GPAM)
3. LPA(a-13:0/0:0) + Isodocosanoyl-CoA => Coenzyme A + PA(a-13:0/i-22:0); catalysed by 1-acyl-sn-glycerol-3-phosphate acyltransferase epsilon (AGPAT5)
4. Cytidine triphosphate + PA(a-13:0/i-22:0) => CDP-DG(a-13:0/i-22:0) + Pyrophosphate; catalysed by Phosphatidate cytidylyltransferase 2 (CDS2); EC 2.7.7.41
5. CDP-DG(a-13:0/i-22:0) + Glycerol 3-phosphate => PGP(a-13:0/i-22:0) + Cytidine monophosphate; catalysed by CDP-diacylglycerol--glycerol-3-phosphate 3-phosphatidyltransferase, mitochondrial (PGS1); EC 2.7.8.5
6. PGP(a-13:0/i-22:0) + Water => PG(a-13:0/i-22:0) + Phosphate; catalysed by Phosphatidylglycerophosphatase and protein-tyrosine phosphatase 1 (PTPMT1)
7. CDP-DG(a-15:0/i-14:0) + PG(a-13:0/i-22:0) => Cytidine monophosphate + CL(a-13:0/i-22:0/a-15:0/i-14:0); catalysed by Cardiolipin synthase (CRLS1)

Linked pathways:
Glycolysis via Dihydroxyacetone phosphate

Proteins:
Phosphatidate cytidylyltransferase 2 (CDS2, O95674); Cardiolipin synthase (CRLS1, Q9UJA2); CDP-diacylglycerol--glycerol-3-phosphate 3-phosphatidyltransferase, mitochondrial (PGS1, Q32NB8); Glycerol-3-phosphate acyltransferase 1, mitochondrial (GPAM, Q9HCL2); Glycerol-3-phosphate dehydrogenase [NAD(+)], cytoplasmic (GPD1, P21695); Phosphatidylglycerophosphatase and protein-tyrosine phosphatase 1 (PTPMT1, Q8WUK0); 1-acyl-sn-glycerol-3-phosphate acyltransferase epsilon (AGPAT5, Q9NUQ2)

Metabolites:
Anteisotridecanoyl-CoA; CDP-DG(a-13:0/i-22:0); CDP-DG(a-15:0/i-14:0); CL(a-13:0/i-22:0/a-15:0/i-14:0); Coenzyme A; Cytidine monophosphate; Cytidine triphosphate; Dihydroxyacetone phosphate; Glycerol 3-phosphate; Hydrogen Ion; Isodocosanoyl-CoA; LPA(a-13:0/0:0); NAD; NADH; PA(a-13:0/i-22:0); PG(a-13:0/i-22:0); PGP(a-13:0/i-22:0); Phosphate; Pyrophosphate; Water

References:
PMID 16678169, PMID 21173190, PMID 22409430, PMID 18238778, PMID 16460752, PMID 24549054, PMID 7772607, PMID 14702039, PMID 17974005